Pathway: Biosynthesis of cofactors - Methylococcus geothermalis (part 2 of 2)
KEGG pathway metu01240
Organism: Methylococcus geothermalis (Prokaryotes > Bacteria > other Gammaproteobacteria > Methylococcus)
Projected from a reference pathway through KEGG orthologs, so not all of it need apply to this organism.
Only part of this genome's gene assignments is listed here.

## Riboflavin biosynthesis, plants and bacteria, GTP => riboflavin/FMN/FAD (module M00125, partly present)
3. 5-Amino-6-(5'-phosphoribosylamino)uracil => 5-Amino-6-(5'-phospho-D-ribitylamino)uracil. 5-Amino-6-(5'-phospho-D-ribitylamino)uracil + NADP+ <=> 5-Amino-6-(5'-phosphoribosylamino)uracil + NADPH + H+ (R03458, EC 1.1.1.193). Catalysed by diaminohydroxyphosphoribosylaminopyrimidine deaminase / 5-amino-6-(5-phosphoribosylamino)uracil reductase: ribD.
4. 5-Amino-6-(5'-phospho-D-ribitylamino)uracil => 5-Amino-6-(1-D-ribitylamino)uracil. Reaction R07280.
5. New starting compound: D-Ribulose 5-phosphate => L-3,4-Dihydroxybutan-2-one 4-phosphate. D-Ribulose 5-phosphate <=> L-3,4-Dihydroxybutan-2-one 4-phosphate + Formate (R07281, EC 4.1.99.12). Catalysed by 3,4-dihydroxy 2-butanone 4-phosphate synthase / GTP cyclohydrolase II: ribB.
6. 5-Amino-6-(1-D-ribitylamino)uracil + L-3,4-Dihydroxybutan-2-one 4-phosphate => 6,7-Dimethyl-8-(D-ribityl)lumazine. 5-Amino-6-(1-D-ribitylamino)uracil + L-3,4-Dihydroxybutan-2-one 4-phosphate <=> 6,7-Dimethyl-8-(D-ribityl)lumazine + 2 H2O + Orthophosphate (R04457, EC 2.5.1.78). Catalysed by 6,7-dimethyl-8-ribityllumazine synthase: ribE (GNH96_07400).
7. 6,7-Dimethyl-8-(D-ribityl)lumazine => Riboflavin. 2 6,7-Dimethyl-8-(D-ribityl)lumazine <=> Riboflavin + 5-Amino-6-(1-D-ribitylamino)uracil (R00066, EC 2.5.1.9). Catalysed by riboflavin synthase: GNH96_06645, GNH96_07390.
8. Riboflavin => FMN. ATP + Riboflavin <=> ADP + FMN (R00549, EC 2.7.1.26). Catalysed by riboflavin kinase / FMN adenylyltransferase: ribF (GNH96_08335).
9. FMN => FAD. ATP + FMN <=> Diphosphate + FAD (R00161, EC 2.7.7.2). Catalysed by riboflavin kinase / FMN adenylyltransferase: ribF.

## Ubiquinone biosynthesis, prokaryotes, chorismate (+ polyprenyl-PP) => ubiquinol (module M00117, partly present)
1. Chorismate <=> 4-Hydroxybenzoate. 4-Hydroxybenzoate + Pyruvate <=> Chorismate (R01302, EC 4.1.3.40). Catalysed by chorismate lyase: GNH96_08985; chorismate lyase / 3-hydroxybenzoate synthase: GNH96_09190.
2. 4-Hydroxybenzoate + all-trans-Polyprenyl diphosphate => 4-Hydroxy-3-polyprenylbenzoate. all-trans-Polyprenyl diphosphate + 4-Hydroxybenzoate <=> 4-Hydroxy-3-polyprenylbenzoate + Diphosphate (R05000, EC 2.5.1.39). Catalysed by 4-hydroxybenzoate polyprenyltransferase: GNH96_08990.
3. 4-Hydroxy-3-polyprenylbenzoate => 2-Polyprenylphenol. 2-Polyprenylphenol + CO2 <=> 4-Hydroxy-3-polyprenylbenzoate (R04985, EC 4.1.1.98). Catalysed by 4-hydroxy-3-polyprenylbenzoate decarboxylase: ubiD (GNH96_02135); flavin prenyltransferase: GNH96_09825.
4. 2-Polyprenylphenol => 2-Polyprenyl-6-hydroxyphenol. Reaction R08768.
5. 2-Polyprenyl-6-hydroxyphenol => 2-Polyprenyl-6-methoxyphenol. 2-Polyprenyl-6-hydroxyphenol + S-Adenosyl-L-methionine <=> 2-Polyprenyl-6-methoxyphenol + S-Adenosyl-L-homocysteine (R08769, EC 2.1.1.222). Catalysed by 2-polyprenyl-6-hydroxyphenyl methylase / 3-demethylubiquinone-9 3-methyltransferase: ubiG (GNH96_11345), ubiG (GNH96_15665).
6. 2-Polyprenyl-6-methoxyphenol => 2-Methoxy-6-all-trans-polyprenyl-1,4-benzoquinol. 2-Polyprenyl-6-methoxyphenol + Oxygen <=> 2-Methoxy-6-all-trans-polyprenyl-1,4-benzoquinol + H2O (R12658, EC 1.14.13.-). Catalysed by 2-octaprenyl-6-methoxyphenol hydroxylase: ubiH (GNH96_00445).
7. 2-Methoxy-6-all-trans-polyprenyl-1,4-benzoquinol => 5-Methoxy-2-methyl-3-(all-trans-polyprenyl)benzene-1,4-diol. S-Adenosyl-L-methionine + 2-Methoxy-6-all-trans-polyprenyl-1,4-benzoquinol <=> S-Adenosyl-L-homocysteine + 5-Methoxy-2-methyl-3-(all-trans-polyprenyl)benzene-1,4-diol (R09737, EC 2.1.1.201). Catalysed by demethylmenaquinone methyltransferase / 2-methoxy-6-polyprenyl-1,4-benzoquinol methylase: ubiE (GNH96_07060).
8. 5-Methoxy-2-methyl-3-(all-trans-polyprenyl)benzene-1,4-diol => 3-Demethylubiquinol. 5-Methoxy-2-methyl-3-(all-trans-polyprenyl)benzene-1,4-diol + Reduced acceptor + Oxygen <=> 3-Demethylubiquinol + Acceptor + H2O (R12067, EC 1.14.99.60). Catalysed by 3-demethoxyubiquinol 3-hydroxylase: ubiF (GNH96_10350).
9. 3-Demethylubiquinol => Ubiquinol. S-Adenosyl-L-methionine + 3-Demethylubiquinol <=> S-Adenosyl-L-homocysteine + Ubiquinol (R12657, EC 2.1.1.64). Catalysed by 2-polyprenyl-6-hydroxyphenyl methylase / 3-demethylubiquinone-9 3-methyltransferase: ubiG.

## De novo pyrimidine biosynthesis, glutamine (+ PRPP) => UMP (module M00051, partly present)
1. L-Glutamine => Carbamoyl phosphate. 2 ATP + L-Glutamine + HCO3- + H2O <=> 2 ADP + Orthophosphate + L-Glutamate + Carbamoyl phosphate (R00575, EC 6.3.5.5). Catalysed by carbamoyl-phosphate synthase large subunit: carB (GNH96_06710); carbamoyl-phosphate synthase small subunit: carA (GNH96_06705).
2. Carbamoyl phosphate => N-Carbamoyl-L-aspartate. Carbamoyl phosphate + L-Aspartate <=> Orthophosphate + N-Carbamoyl-L-aspartate (R01397, EC 2.1.3.2). Catalysed by aspartate carbamoyltransferase catalytic subunit: GNH96_14470.
3. N-Carbamoyl-L-aspartate => (S)-Dihydroorotate. (S)-Dihydroorotate + H2O <=> N-Carbamoyl-L-aspartate (R01993, EC 3.5.2.3). Catalysed by dihydroorotase: pyrC (GNH96_08080), GNH96_14465.
4. (S)-Dihydroorotate => Orotate. (S)-Dihydroorotate + Fumarate <=> Orotate + Succinate (R01867, EC 1.3.98.1). Catalysed by dihydroorotate dehydrogenase (fumarate): GNH96_04320. Alternatively: (S)-Dihydroorotate + Quinone <=> Orotate + Hydroquinone (R01868, EC 1.3.5.2). Catalysed by dihydroorotate dehydrogenase: GNH96_09835.
5. Orotate + 5-Phospho-alpha-D-ribose 1-diphosphate => Orotidine 5'-phosphate. Orotidine 5'-phosphate + Diphosphate <=> Orotate + 5-Phospho-alpha-D-ribose 1-diphosphate (R01870, EC 2.4.2.10). Catalysed by orotate phosphoribosyltransferase: pyrE (GNH96_04120).
6. Orotidine 5'-phosphate => UMP. Orotidine 5'-phosphate <=> UMP + CO2 (R00965, EC 4.1.1.23). Catalysed by orotidine-5'-phosphate decarboxylase: pyrF (GNH96_12530).

## Cobalamin biosynthesis, cobyrinate a,c-diamide => cobalamin (module M00122, partly present)
1. Cob(II)yrinate a,c diamide => Adenosyl cobyrinate a,c diamide. 2 ATP + 2 Cob(II)yrinate a,c diamide + [Reduced NADPH---hemoprotein reductase] <=> 2 Triphosphate + 2 Adenosyl cobyrinate a,c diamide + [Oxidized NADPH---hemoprotein reductase] (R12184, EC 2.5.1.17). Catalysed by cob(I)alamin adenosyltransferase: GNH96_10190.
2. Adenosyl cobyrinate a,c diamide => Adenosyl cobyrinate hexaamide. Reaction R05225.
3. Adenosyl cobyrinate hexaamide => Adenosyl cobinamide. Reaction R07302.
4. Adenosyl cobinamide => Adenosyl cobinamide phosphate. Adenosyl cobinamide + ATP <=> Adenosyl cobinamide phosphate + ADP (R05221, EC 2.7.1.156). Catalysed by adenosylcobinamide kinase / adenosylcobinamide-phosphate guanylyltransferase: cobU (GNH96_03775). Alternatively: Adenosyl cobinamide + GTP <=> Adenosyl cobinamide phosphate + GDP (R06558, EC 2.7.1.156). Catalysed by adenosylcobinamide kinase / adenosylcobinamide-phosphate guanylyltransferase: cobU.
5. Adenosyl cobinamide phosphate => Adenosine-GDP-cobinamide. Adenosyl cobinamide phosphate + GTP <=> Adenosine-GDP-cobinamide + Diphosphate (R05222, EC 2.7.7.62). Catalysed by adenosylcobinamide kinase / adenosylcobinamide-phosphate guanylyltransferase: cobU.
6. New starting compound: Dimethylbenzimidazole => N1-(5-Phospho-alpha-D-ribosyl)-5,6-dimethylbenzimidazole. Nicotinate D-ribonucleotide + Dimethylbenzimidazole <=> Nicotinate + N1-(5-Phospho-alpha-D-ribosyl)-5,6-dimethylbenzimidazole + H+ (R04148, EC 2.4.2.21). Catalysed by nicotinate-nucleotide--dimethylbenzimidazole phosphoribosyltransferase: cobT (GNH96_03780).
7. N1-(5-Phospho-alpha-D-ribosyl)-5,6-dimethylbenzimidazole => alpha-Ribazole. N1-(5-Phospho-alpha-D-ribosyl)-5,6-dimethylbenzimidazole + H2O <=> alpha-Ribazole + Orthophosphate (R04594, EC 3.1.3.73). Catalysed by alpha-ribazole phosphatase: GNH96_03785, GNH96_09870.
8. Adenosine-GDP-cobinamide + alpha-Ribazole => Cobamide coenzyme. Cobamide coenzyme + GMP <=> Adenosine-GDP-cobinamide + alpha-Ribazole (R05223, EC 2.7.8.26). Catalysed by adenosylcobinamide-GDP ribazoletransferase: GNH96_03790.

## Thiamine biosynthesis, prokaryotes, AIR (+ DXP/glycine) => TMP/TPP (module M00895, partly present)
1. Sulfur-carrier protein => Adenylyl-[sulfur-carrier protein]. Reaction R07459.
2. Adenylyl-[sulfur-carrier protein] => Thiocarboxy-[sulfur-carrier protein]. Reaction R07461.
3. New starting compound: Glycine => Iminoglycine. Glycine + Oxygen <=> Iminoglycine + Hydrogen peroxide (R07463, EC 1.4.3.19). Catalysed by glycine oxidase: thiO (GNH96_14160).
4. 1-Deoxy-D-xylulose 5-phosphate + Iminoglycine + Thiocarboxy-[sulfur-carrier protein] => 2-[(2R,5Z)-2-Carboxy-4-methylthiazol-5(2H)-ylidene]ethyl phosphate. 1-Deoxy-D-xylulose 5-phosphate + Iminoglycine + Thiocarboxy-[sulfur-carrier protein] <=> 2-[(2R,5Z)-2-Carboxy-4-methylthiazol-5(2H)-ylidene]ethyl phosphate + Sulfur-carrier protein + 2 H2O (R10247, EC 2.8.1.10). Catalysed by thiazole synthase: thiS (GNH96_12590).
5. 2-[(2R,5Z)-2-Carboxy-4-methylthiazol-5(2H)-ylidene]ethyl phosphate => 2-(2-Carboxy-4-methylthiazol-5-yl)ethyl phosphate. Reaction R09977.
6. New starting compound: Aminoimidazole ribotide => 4-Amino-2-methyl-5-(phosphooxymethyl)pyrimidine. Aminoimidazole ribotide + S-Adenosyl-L-methionine <=> 4-Amino-2-methyl-5-(phosphooxymethyl)pyrimidine + 5'-Deoxyadenosine + L-Methionine + Formate + CO (R03472, EC 4.1.99.17). Catalysed by phosphomethylpyrimidine synthase: thiC (GNH96_14135).
7. 4-Amino-2-methyl-5-(phosphooxymethyl)pyrimidine => 4-Amino-5-hydroxymethyl-2-methylpyrimidine diphosphate. ATP + 4-Amino-2-methyl-5-(phosphooxymethyl)pyrimidine <=> ADP + 4-Amino-5-hydroxymethyl-2-methylpyrimidine diphosphate (R04509, EC 2.7.4.7). Catalysed by hydroxymethylpyrimidine/phosphomethylpyrimidine kinase: GNH96_15030.
8. 4-Amino-5-hydroxymethyl-2-methylpyrimidine diphosphate + 2-(2-Carboxy-4-methylthiazol-5-yl)ethyl phosphate => Thiamin monophosphate. 4-Amino-5-hydroxymethyl-2-methylpyrimidine diphosphate + 2-(2-Carboxy-4-methylthiazol-5-yl)ethyl phosphate <=> Thiamin monophosphate + Diphosphate + CO2 (R10712, EC 2.5.1.3). Catalysed by thiamine-phosphate pyrophosphorylase: GNH96_01135.
9. Thiamin monophosphate => Thiamin diphosphate. ATP + Thiamin monophosphate <=> ADP + Thiamin diphosphate (R00617, EC 2.7.4.16). Catalysed by thiamine-monophosphate kinase: thiL (GNH96_07410).

## Pyridoxal phosphate biosynthesis, erythrose-4P => pyridoxal-P (module M00124, partly present)
1. D-Erythrose 4-phosphate <=> 4-Phospho-D-erythronate. Reaction R01825.
2. 4-Phospho-D-erythronate <=> 2-Oxo-3-hydroxy-4-phosphobutanoate. Reaction R04210.
3. 2-Oxo-3-hydroxy-4-phosphobutanoate <=> O-Phospho-4-hydroxy-L-threonine. O-Phospho-4-hydroxy-L-threonine + 2-Oxoglutarate <=> 2-Oxo-3-hydroxy-4-phosphobutanoate + L-Glutamate (R05085, EC 2.6.1.52). Catalysed by phosphoserine aminotransferase: serC (GNH96_10610).
4. O-Phospho-4-hydroxy-L-threonine => 2-Amino-3-oxo-4-phosphonooxybutyrate. O-Phospho-4-hydroxy-L-threonine + NAD+ <=> 2-Amino-3-oxo-4-phosphonooxybutyrate + NADH + H+ (R05681, EC 1.1.1.262). Catalysed by 4-hydroxythreonine-4-phosphate dehydrogenase: pdxA (GNH96_15160).
5. 2-Amino-3-oxo-4-phosphonooxybutyrate => 3-Amino-2-oxopropyl phosphate. 2-Amino-3-oxo-4-phosphonooxybutyrate <=> 3-Amino-2-oxopropyl phosphate + CO2 (R07406, EC 1.1.1.262). Catalysed by 4-hydroxythreonine-4-phosphate dehydrogenase: pdxA.
6. 3-Amino-2-oxopropyl phosphate => Pyridoxine phosphate. 3-Amino-2-oxopropyl phosphate + 1-Deoxy-D-xylulose 5-phosphate <=> Pyridoxine phosphate + Orthophosphate + 2 H2O (R05838, EC 2.6.99.2). Catalysed by pyridoxine 5-phosphate synthase: pdxJ (GNH96_08185).
7. Pyridoxine phosphate => Pyridoxal phosphate. Reaction R00278.

## Methanofuran biosynthesis (module M00935, partly present)
1. D-Glyceraldehyde 3-phosphate => (5-Formylfuran-3-yl)methyl phosphate. (5-Formylfuran-3-yl)methyl phosphate + Orthophosphate + 2 H2O <=> 2 D-Glyceraldehyde 3-phosphate (R10935, EC 4.2.3.153). Catalysed by (5-formylfuran-3-yl)methyl phosphate synthase: GNH96_09840.
2. (5-Formylfuran-3-yl)methyl phosphate => [5-(Aminomethyl)furan-3-yl]methyl phosphate. Reaction R11038.
3. [5-(Aminomethyl)furan-3-yl]methyl phosphate => [5-(Aminomethyl)furan-3-yl]methyl diphosphate. [5-(Aminomethyl)furan-3-yl]methyl phosphate + ATP <=> [5-(Aminomethyl)furan-3-yl]methyl diphosphate + ADP (R11039, EC 2.7.4.31). Catalysed by 5-(aminomethyl)-3-furanmethanol phosphate kinase: GNH96_03490.
4. New starting compound: L-Tyrosine => Tyramine. Reaction R00736.
5. Tyramine => gamma-Glutamyltyramine. ATP + Tyramine + L-Glutamate <=> ADP + Orthophosphate + gamma-Glutamyltyramine (R10902, EC 6.3.4.24). Catalysed by tyramine---L-glutamate ligase: GNH96_03505.
6. [5-(Aminomethyl)furan-3-yl]methyl diphosphate + gamma-Glutamyltyramine => (4-{4-[2-(gamma-L-Glutamylamino)ethyl]phenoxymethyl}furan-2-yl)methanamine. [5-(Aminomethyl)furan-3-yl]methyl diphosphate + gamma-Glutamyltyramine <=> (4-{4-[2-(gamma-L-Glutamylamino)ethyl]phenoxymethyl}furan-2-yl)methanamine + Diphosphate (R11040, EC 2.5.1.131). Catalysed by (4-(4-[2-(gamma-L-glutamylamino)ethyl]phenoxymethyl)furan-2-yl)methanamine synthase: GNH96_03500.

## Further reactions
  Demethylmenaquinol => Menaquinol. Demethylmenaquinol + S-Adenosyl-L-methionine <=> Menaquinol + S-Adenosyl-L-homocysteine (R09736, EC 2.1.1.163). Catalysed by demethylmenaquinone methyltransferase / 2-methoxy-6-polyprenyl-1,4-benzoquinol methylase: ubiE.
  Coproporphyrin III => Fe-coproporphyrin III. Fe-coproporphyrin III + 2 H+ <=> Coproporphyrin III + Fe2+ (R11329, EC 4.99.1.9). Catalysed by protoporphyrin/coproporphyrin ferrochelatase: GNH96_08165.
  D-Glucose 1-phosphate => UDP-glucose. UTP + D-Glucose 1-phosphate <=> Diphosphate + UDP-glucose (R00289, EC 2.7.7.9). Catalysed by UTP--glucose-1-phosphate uridylyltransferase: galU (GNH96_06365).
  UDP-glucose => UDP-glucuronate. UDP-glucose + H2O + 2 NAD+ <=> UDP-glucuronate + 2 NADH + 2 H+ (R00286, EC 1.1.1.22). Catalysed by UDPglucose 6-dehydrogenase: GNH96_05490.
  Thiamin monophosphate => Thiamine. Thiamin monophosphate + H2O <=> Thiamine + Orthophosphate (R02135, EC 3.1.3.1). Catalysed by alkaline phosphatase: GNH96_01160.
  8-Amino-7-(carboxyamino)nonanoate => Dethiobiotin. 8-Amino-7-(carboxyamino)nonanoate + ATP <=> Dethiobiotin + ADP + Orthophosphate (R12934, EC 6.3.3.3). Catalysed by dethiobiotin synthetase: bioD.
  Chorismate => 4-Amino-4-deoxychorismate. Chorismate + L-Glutamine <=> 4-Amino-4-deoxychorismate + L-Glutamate (R01716, EC 2.6.1.85). Catalysed by para-aminobenzoate synthetase component I: pabB (GNH96_03495).
  4-Amino-4-deoxychorismate => 4-Aminobenzoate. 4-Amino-4-deoxychorismate <=> 4-Aminobenzoate + Pyruvate (R05553, EC 4.1.3.38). Catalysed by 4-amino-4-deoxychorismate lyase: pabC (GNH96_07160).
  Phylloquinone => Phylloquinol. Phylloquinone + NADH + H+ <=> Phylloquinol + NAD+ (R03816, EC 1.6.5.2). Catalysed by NAD(P)H dehydrogenase (quinone): wrbA (GNH96_15610).
  Heme => Heme O. Heme + H2O + trans,trans-Farnesyl diphosphate <=> Heme O + Diphosphate (R07411, EC 2.5.1.141). Catalysed by heme o synthase: GNH96_02650.
  Heme O => Heme A. Heme O + H2O + 2 Acceptor <=> Heme A + 2 Reduced acceptor (R07412, EC 1.17.99.9). Catalysed by heme a synthase: GNH96_09785.
  GTP => 7,8-Dihydroneopterin 3'-triphosphate. GTP + H2O <=> 7,8-Dihydroneopterin 3'-triphosphate + Formate (R00424, EC 3.5.4.16). Catalysed by GTP cyclohydrolase IA: folE.
  7,8-Dihydroneopterin 3'-triphosphate => 6-Pyruvoyltetrahydropterin. 7,8-Dihydroneopterin 3'-triphosphate <=> 6-Pyruvoyltetrahydropterin + Triphosphate (R04286, EC 4.2.3.12). Catalysed by 6-pyruvoyltetrahydropterin/6-carboxytetrahydropterin synthase: GNH96_15645.
  4-Methyl-5-(2-phosphooxyethyl)thiazole + 4-Amino-5-hydroxymethyl-2-methylpyrimidine diphosphate => Thiamin monophosphate. 4-Amino-5-hydroxymethyl-2-methylpyrimidine diphosphate + 4-Methyl-5-(2-phosphooxyethyl)thiazole <=> Diphosphate + Thiamin monophosphate (R03223, EC 2.5.1.3). Catalysed by thiamine-phosphate pyrophosphorylase: GNH96_01135.
  Menaquinone => Menaquinol. Menaquinone + H+ + NADH <=> Menaquinol + NAD+ (R02964, EC 1.6.5.2). Catalysed by NAD(P)H dehydrogenase (quinone): wrbA.
  NAD+ => NADP+. ATP + NAD+ <=> ADP + NADP+ (R00104, EC 2.7.1.23). Catalysed by NAD+ kinase: GNH96_06675.
  Dihydrofolate <=> Folate. Dihydrofolate + NAD+ <=> Folate + NADH + H+ (R02235, EC 1.5.1.3). Catalysed by dihydrofolate reductase: GNH96_04180.
  Folate => Tetrahydrofolate. Tetrahydrofolate + 2 NAD+ <=> Folate + 2 NADH + 2 H+ (R00937, EC 1.5.1.3). Catalysed by dihydrofolate reductase: GNH96_04180.
  Tetrahydrofolate <=> THF-L-glutamate. ATP + Tetrahydrofolate + L-Glutamate <=> ADP + Orthophosphate + THF-L-glutamate (R00942, EC 6.3.2.17). Catalysed by dihydrofolate synthase / folylpolyglutamate synthase: folC.
  Folate => Tetrahydrofolate. Tetrahydrofolate + 2 NADP+ <=> Folate + 2 NADPH + 2 H+ (R00940, EC 1.5.1.3). Catalysed by dihydrofolate reductase: GNH96_04180.
  Dihydrofolate <=> Folate. Dihydrofolate + NADP+ <=> Folate + NADPH + H+ (R02236, EC 1.5.1.3). Catalysed by dihydrofolate reductase: GNH96_04180.
  UDP-glucuronate <=> UDP-D-galacturonate (R01385, EC 5.1.3.6). Catalysed by UDP-glucuronate 4-epimerase: GNH96_05670.
  4-Amino-5-hydroxymethyl-2-methylpyrimidine => 4-Amino-2-methyl-5-(phosphooxymethyl)pyrimidine. ATP + 4-Amino-5-hydroxymethyl-2-methylpyrimidine <=> ADP + 4-Amino-2-methyl-5-(phosphooxymethyl)pyrimidine (R03471, EC 2.7.1.49). Catalysed by hydroxymethylpyrimidine/phosphomethylpyrimidine kinase: GNH96_15030.
  Enzyme N6-(dihydrolipoyl)lysine <=> Enzyme N6-(lipoyl)lysine. Enzyme N6-(dihydrolipoyl)lysine + NAD+ <=> Enzyme N6-(lipoyl)lysine + NADH + H+ (R07618, EC 1.8.1.4). Catalysed by dihydrolipoyl dehydrogenase: lpdA (GNH96_01150).
  L-Methionine => S-Adenosyl-L-methionine. Orthophosphate + Diphosphate + S-Adenosyl-L-methionine <=> ATP + L-Methionine + H2O (R00177, EC 2.5.1.6). Catalysed by S-adenosylmethionine synthetase: GNH96_01100, GNH96_03735.
  Nicotinamide => Nicotinate. Nicotinamide + H2O <=> Nicotinate + Ammonia (R01268, EC 3.5.1.19). Catalysed by nicotinamidase/pyrazinamidase: GNH96_00415.
  Nicotinate => Nicotinate D-ribonucleotide. Nicotinate D-ribonucleotide + Diphosphate + ADP + Orthophosphate <=> Nicotinate + 5-Phospho-alpha-D-ribose 1-diphosphate + ATP + H2O + H+ (R01724, EC 6.3.4.21). Catalysed by nicotinate phosphoribosyltransferase: GNH96_00410.
  Cob(I)alamin => Cobamide coenzyme. ATP + Cob(I)alamin <=> Triphosphate + Cobamide coenzyme (R01492, EC 2.5.1.17). Catalysed by cob(I)alamin adenosyltransferase: GNH96_10190.
  Biopterin => Tetrahydrobiopterin. Tetrahydrobiopterin + 2 NADP+ <=> Biopterin + 2 NADPH + 2 H+ (R01812, EC 1.5.1.33). Catalysed by pteridine reductase: GNH96_03220.
  5,6,7,8-Tetrahydromethanopterin => Tetrahydrosarcinapterin. ATP + 5,6,7,8-Tetrahydromethanopterin + L-Glutamate <=> ADP + Orthophosphate + Tetrahydrosarcinapterin (R09594, EC 6.3.2.33). Catalysed by tetrahydromethanopterin:alpha-L-glutamate ligase: GNH96_03525.
  L-Cysteine => [Enzyme]-S-sulfanylcysteine. [Enzyme]-cysteine + L-Cysteine <=> [Enzyme]-S-sulfanylcysteine + L-Alanine (R07460, EC 2.8.1.7). Catalysed by cysteine desulfurase: GNH96_03430, GNH96_03965, GNH96_04930.
  Biopterin => 7,8-Dihydrobiopterin. 7,8-Dihydrobiopterin + NADP+ <=> Biopterin + NADPH + H+ (R12644, EC 1.5.1.33). Catalysed by pteridine reductase: GNH96_03220.
  7,8-Dihydrobiopterin => Tetrahydrobiopterin. Tetrahydrobiopterin + NADP+ <=> 7,8-Dihydrobiopterin + NADPH + H+ (R11765, EC 1.5.1.3, 1.5.1.33). Catalysed by dihydrofolate reductase: GNH96_04180; pteridine reductase: GNH96_03220.
  THF-polyglutamate <=> THF-polyglutamate. ATP + THF-polyglutamate(n) + L-Glutamate <=> ADP + Orthophosphate + THF-polyglutamate(n+1) (R04241, EC 6.3.2.17). Catalysed by dihydrofolate synthase / folylpolyglutamate synthase: folC.

## Modules complete in this genome
  Tetrahydrofolate biosynthesis, GTP => THF (M00126)
  Adenine ribonucleotide biosynthesis, IMP => ADP,ATP (M00049)
  Pyrimidine ribonucleotide biosynthesis, UMP => UDP/UTP,CDP/CTP (M00052)
  C1-unit interconversion, prokaryotes (M00140)
  NAD biosynthesis, aspartate => quinolinate => NAD (M00115)
  Glutathione biosynthesis, glutamate => glutathione (M00118)
  Pantothenate biosynthesis, valine/L-aspartate => pantothenate (M00119)
  Coenzyme A biosynthesis, pantothenate => CoA (M00120)
  Heme biosynthesis, plants and bacteria, glutamate => heme (M00121)
  Biotin biosynthesis, pimeloyl-ACP/CoA => biotin (M00123)
  Pimeloyl-ACP biosynthesis, BioC-BioH pathway, malonyl-ACP => pimeloyl-ACP (M00572)
  Siroheme biosynthesis, glutamyl-tRNA => siroheme (M00846)
  Lipoic acid biosynthesis, plants and bacteria, octanoyl-ACP => dihydrolipoyl-E2/H (M00881)
  Molybdenum cofactor biosynthesis, GTP => molybdenum cofactor (M00880)
